A KEGG organism pathway
Organism: Pukyongiella litopenaei (Prokaryotes > Bacteria > Alphaproteobacteria > Pukyongiella) (part 1 of 2)
Genes are placed on KEGG's reference pathway by orthology. The organism may not use every step.

Reaction sequence 1:
Step 1: Acetyl-CoA <=> Acetoacetyl-CoA. 2 Acetyl-CoA <=> CoA + Acetoacetyl-CoA (R00238, EC 2.3.1.16, 2.3.1.9). Catalysed by acetyl-CoA C-acetyltransferase: C6Y53_07665, C6Y53_08300, C6Y53_08715, C6Y53_09880, C6Y53_17580, C6Y53_18430.
Step 2: Acetoacetyl-CoA <=> (R)-3-Hydroxybutanoyl-CoA. (R)-3-Hydroxybutanoyl-CoA + NADP+ <=> Acetoacetyl-CoA + NADPH + H+ (R01977, EC 1.1.1.36). Catalysed by acetoacetyl-CoA reductase: phbB (C6Y53_08305).
Step 3: (R)-3-Hydroxybutanoyl-CoA <=> Crotonoyl-CoA. (R)-3-Hydroxybutanoyl-CoA <=> Crotonoyl-CoA + H2O (R03027, EC 4.2.1.55). Catalysed by 3-hydroxybutyryl-CoA dehydratase: C6Y53_03600.
Step 4: Crotonoyl-CoA <=> (2S)-Ethylmalonyl-CoA. (2S)-Ethylmalonyl-CoA + NADP+ <=> Crotonoyl-CoA + CO2 + NADPH + H+ (R09291, EC 1.3.1.85). Catalysed by crotonyl-CoA carboxylase/reductase: ccrA (C6Y53_10565).
Step 5: (2S)-Ethylmalonyl-CoA <=> (2R)-Ethylmalonyl-CoA (R09979, EC 5.1.99.1). Catalysed by methylmalonyl-CoA/ethylmalonyl-CoA epimerase: mce (C6Y53_02540).
Step 6: (2R)-Ethylmalonyl-CoA <=> (2S)-Methylsuccinyl-CoA (R09292, EC 5.4.99.63). Catalysed by ethylmalonyl-CoA mutase: C6Y53_10575.
Step 7: (2S)-Methylsuccinyl-CoA <=> 2-Methylfumaryl-CoA. (2S)-Methylsuccinyl-CoA + Electron-transferring flavoprotein <=> 2-Methylfumaryl-CoA + Reduced electron-transferring flavoprotein (R09293, EC 1.3.8.12). Catalysed by (2S)-methylsuccinyl-CoA dehydrogenase: C6Y53_12405.
Step 8: 2-Methylfumaryl-CoA <=> L-erythro-3-Methylmalyl-CoA. L-erythro-3-Methylmalyl-CoA <=> 2-Methylfumaryl-CoA + H2O (R05076, EC 4.2.1.148). Catalysed by 2-methylfumaryl-CoA hydratase: C6Y53_10255.
Step 9: L-erythro-3-Methylmalyl-CoA <=> Propanoyl-CoA + Glyoxylate. Propanoyl-CoA + Glyoxylate <=> L-erythro-3-Methylmalyl-CoA (R00934, EC 4.1.3.24). Catalysed by malyl-CoA/(S)-citramalyl-CoA lyase: C6Y53_06905.
Step 10: Glyoxylate <=> L-Malyl-CoA. L-Malyl-CoA <=> Acetyl-CoA + Glyoxylate (R00473, EC 4.1.3.24). Catalysed by malyl-CoA/(S)-citramalyl-CoA lyase: C6Y53_06905.
Step 11: L-Malyl-CoA <=> (S)-Malate. L-Malyl-CoA + H2O <=> (S)-Malate + CoA (R10612, EC 3.1.2.30). Catalysed by (3S)-malyl-CoA thioesterase: C6Y53_10240.
Step 12: From the product of step 9: Propanoyl-CoA <=> (S)-Methylmalonyl-CoA. ATP + Propanoyl-CoA + HCO3- <=> ADP + Orthophosphate + (S)-Methylmalonyl-CoA (R01859, EC 6.4.1.3). Catalysed by propionyl-CoA carboxylase alpha subunit: C6Y53_01470; propionyl-CoA carboxylase beta subunit: C6Y53_01490.
Step 13: (S)-Methylmalonyl-CoA <=> (R)-Methylmalonyl-CoA. (R)-Methylmalonyl-CoA <=> (S)-Methylmalonyl-CoA (R02765, EC 5.1.99.1). Catalysed by methylmalonyl-CoA/ethylmalonyl-CoA epimerase: mce.
Step 14: (R)-Methylmalonyl-CoA <=> Succinyl-CoA (R00833, EC 5.4.99.2). Catalysed by methylmalonyl-CoA mutase: scpA (C6Y53_01455).

Reaction sequence 2:
Step 1: D-Fructose 6-phosphate + D-Glyceraldehyde 3-phosphate <=> D-Erythrose 4-phosphate + D-Xylulose 5-phosphate (R01067, EC 2.2.1.1). Catalysed by transketolase: C6Y53_11210, C6Y53_11215, C6Y53_11615, C6Y53_11620, tkt (C6Y53_15025).
Step 2: D-Erythrose 4-phosphate + D-Fructose 6-phosphate <=> Sedoheptulose 7-phosphate + D-Glyceraldehyde 3-phosphate. Sedoheptulose 7-phosphate + D-Glyceraldehyde 3-phosphate <=> D-Erythrose 4-phosphate + D-Fructose 6-phosphate (R08575, EC 2.2.1.2). Catalysed by transaldolase: fsa (C6Y53_15620).
Step 3: Sedoheptulose 7-phosphate + D-Glyceraldehyde 3-phosphate <=> D-Ribose 5-phosphate + D-Xylulose 5-phosphate (R01641, EC 2.2.1.1). Catalysed by transketolase: C6Y53_11210, C6Y53_11215, C6Y53_11615, C6Y53_11620, tkt.
Step 4: D-Xylulose 5-phosphate <=> D-Ribulose 5-phosphate. D-Ribulose 5-phosphate <=> D-Xylulose 5-phosphate (R01529, EC 5.1.3.1). Catalysed by ribulose-phosphate 3-epimerase: rpe (C6Y53_08095).
Step 5: D-Ribulose 5-phosphate <=> D-Ribose 5-phosphate. D-Ribose 5-phosphate <=> D-Ribulose 5-phosphate (R01056, EC 5.3.1.6). Catalysed by ribose 5-phosphate isomerase A: rpiA (C6Y53_04105).

Reaction sequence 3:
Step 1: beta-D-Glucose 6-phosphate <=> D-Glucono-1,5-lactone 6-phosphate. beta-D-Glucose 6-phosphate + NADP+ <=> D-Glucono-1,5-lactone 6-phosphate + NADPH + H+ (R02736, EC 1.1.1.363, 1.1.1.49). Catalysed by glucose-6-phosphate 1-dehydrogenase: zwf (C6Y53_01205).
Step 2: D-Glucono-1,5-lactone 6-phosphate <=> 6-Phospho-D-gluconate. D-Glucono-1,5-lactone 6-phosphate + H2O <=> 6-Phospho-D-gluconate (R02035, EC 3.1.1.31). Catalysed by 6-phosphogluconolactonase: pgl (C6Y53_01200).
Step 3: 6-Phospho-D-gluconate <=> 2-Dehydro-3-deoxy-6-phospho-D-gluconate. 6-Phospho-D-gluconate <=> 2-Dehydro-3-deoxy-6-phospho-D-gluconate + H2O (R02036, EC 4.2.1.12). Catalysed by phosphogluconate dehydratase: C6Y53_10680.
Step 4: 2-Dehydro-3-deoxy-6-phospho-D-gluconate <=> D-Glyceraldehyde 3-phosphate + Pyruvate (R05605, EC 4.1.2.14). Catalysed by 2-dehydro-3-deoxyphosphogluconate aldolase / (4S)-4-hydroxy-2-oxoglutarate aldolase: eda (C6Y53_10675).

Reaction sequence 4:
Step 1: Nitrate <=> Nitrite. Nitrite + Acceptor + H2O <=> Nitrate + Reduced acceptor (R00798, EC 1.7.99.-). Catalysed by assimilatory nitrate reductase catalytic subunit: C6Y53_09930.
Step 2: Nitrite <=> Ammonia. Ammonia + 3 NAD+ + 2 H2O <=> Nitrite + 3 NADH + 3 H+ (R00787, EC 1.7.1.4). Catalysed by nitrite reductase [NAD(P)H] small subunit: nirD (C6Y53_09925); nitrite reductase [NAD(P)H] large subunit: C6Y53_09920. Alternatively: Ammonia + 3 NADP+ + 2 H2O <=> Nitrite + 3 NADPH + 3 H+ (R00789, EC 1.7.1.4). Catalysed by nitrite reductase [NAD(P)H] small subunit: nirD; nitrite reductase [NAD(P)H] large subunit: C6Y53_09920.

Reaction sequence 5:
Step 1: Acetyl-CoA <=> Acetyl phosphate. Acetyl-CoA + Orthophosphate <=> CoA + Acetyl phosphate (R00230, EC 2.3.1.8). Catalysed by phosphate acetyltransferase: C6Y53_15145, pta (C6Y53_15965).
Step 2: Acetyl phosphate <=> Acetate. ATP + Acetate <=> ADP + Acetyl phosphate (R00315, EC 2.7.2.1). Catalysed by acetate kinase: C6Y53_10730.

Reaction sequence 6:
Step 1: (S)-Malate <=> Pyruvate + CO2. (S)-Malate + NADP+ <=> Pyruvate + CO2 + NADPH + H+ (R00216, EC 1.1.1.40). Catalysed by malate dehydrogenase (oxaloacetate-decarboxylating)(NADP+): C6Y53_09175, C6Y53_13995, C6Y53_14320.
Step 2: Pyruvate <=> Phosphoenolpyruvate. ATP + Pyruvate + Orthophosphate <=> AMP + Phosphoenolpyruvate + Diphosphate (R00206, EC 2.7.9.1). Catalysed by pyruvate, orthophosphate dikinase: C6Y53_14135.

Reaction sequence 7 (genes listed for only part of it):
Step 1: Acetyl-CoA <=> Malonyl-CoA. ATP + Acetyl-CoA + HCO3- <=> ADP + Orthophosphate + Malonyl-CoA (R00742, EC 6.4.1.2). Catalysed by acetyl-CoA carboxylase, biotin carboxylase subunit: accC (C6Y53_00365); acetyl-CoA carboxylase carboxyl transferase subunit alpha: C6Y53_00440; acetyl-CoA carboxylase carboxyl transferase subunit beta: C6Y53_05750; acetyl-CoA carboxylase biotin carboxyl carrier protein: accB (C6Y53_00360).
Step 2: Malonyl-CoA <=> 3-Oxopropanoate. Reaction R00740. No gene is listed for this step.
Step 3: 3-Oxopropanoate <=> 3-Hydroxypropanoate. Reaction R09289. No gene is listed for this step.
Step 4: 3-Hydroxypropanoate <=> 3-Hydroxypropionyl-CoA. Reaction R09286. No gene is listed for this step.
Step 5: 3-Hydroxypropionyl-CoA <=> Propenoyl-CoA. 3-Hydroxypropionyl-CoA <=> Propenoyl-CoA + H2O (R03045, EC 4.2.1.17). Catalysed by 3-hydroxyacyl-CoA dehydrogenase / enoyl-CoA hydratase / 3-hydroxybutyryl-CoA epimerase: C6Y53_09885, C6Y53_17575.
Step 6: Propenoyl-CoA <=> Propanoyl-CoA. Propanoyl-CoA + NADP+ <=> Propenoyl-CoA + NADPH + H+ (R00919, EC 1.3.1.-). Catalysed by acrylyl-CoA reductase (NADPH): C6Y53_11040.
Step 7: Propanoyl-CoA <=> (S)-Methylmalonyl-CoA. Reaction R01859 (C6Y53_01470, C6Y53_01490), as in step 12 of reaction sequence 1.
Step 8: (S)-Methylmalonyl-CoA <=> (R)-Methylmalonyl-CoA. Reaction R02765 (mce), as in step 13 of reaction sequence 1.
Step 9: (R)-Methylmalonyl-CoA <=> Succinyl-CoA. Reaction R00833 (scpA), as in step 14 of reaction sequence 1.
Step 10: Succinyl-CoA <=> Succinate. Reaction R00406. No gene is listed for this step.
Step 11: Succinate <=> Fumarate. Quinone + Succinate <=> Hydroquinone + Fumarate (R02164, EC 1.3.5.1). Catalysed by succinate dehydrogenase flavoprotein subunit: C6Y53_10275; succinate dehydrogenase iron-sulfur subunit: C6Y53_10280; succinate dehydrogenase cytochrome b subunit: sdhC (C6Y53_10265); succinate dehydrogenase membrane anchor subunit: sdhD (C6Y53_10270).
Step 12: Fumarate <=> (S)-Malate. (S)-Malate <=> Fumarate + H2O (R01082, EC 4.2.1.2). Catalysed by fumarate hydratase, class II: fumC (C6Y53_10985).
Step 13: (S)-Malate <=> L-Malyl-CoA. Reaction R00406. No gene is listed for this step.
Step 14: L-Malyl-CoA <=> Acetyl-CoA + Glyoxylate. Reaction R00473 (C6Y53_06905), as in step 10 of reaction sequence 1.
Step 15: From the product of step 6: Propanoyl-CoA <=> L-erythro-3-Methylmalyl-CoA. Reaction R00934 (C6Y53_06905), as in step 9 of reaction sequence 1.
Step 16: L-erythro-3-Methylmalyl-CoA <=> 2-Methylfumaryl-CoA. Reaction R05076 (C6Y53_10255), as in step 8 of reaction sequence 1.
Step 17: 2-Methylfumaryl-CoA <=> 3-Methylfumaryl-CoA. Reaction R09283. No gene is listed for this step.
Step 18: 3-Methylfumaryl-CoA <=> (3S)-Citramalyl-CoA. 3-Methylfumaryl-CoA + H2O <=> (3S)-Citramalyl-CoA (R09282, EC 4.2.1.153). Catalysed by 3-methylfumaryl-CoA hydratase: C6Y53_15095.
Step 19: (3S)-Citramalyl-CoA <=> Acetyl-CoA + Pyruvate (R00237, EC 4.1.3.25). Catalysed by malyl-CoA/(S)-citramalyl-CoA lyase: C6Y53_06905.

Reaction sequence 8 (genes listed for only part of it):
Step 1: CO2 + D-Ribulose 1,5-bisphosphate <=> 3-Phospho-D-glycerate. Reaction R00024. No gene is listed for this step.
Step 2: 3-Phospho-D-glycerate <=> 3-Phospho-D-glyceroyl phosphate. ATP + 3-Phospho-D-glycerate <=> ADP + 3-Phospho-D-glyceroyl phosphate (R01512, EC 2.7.2.3). Catalysed by phosphoglycerate kinase: C6Y53_13890.
Step 3: 3-Phospho-D-glyceroyl phosphate <=> D-Glyceraldehyde 3-phosphate. D-Glyceraldehyde 3-phosphate + Orthophosphate + NAD+ <=> 3-Phospho-D-glyceroyl phosphate + NADH + H+ (R01061, EC 1.2.1.12). Catalysed by glyceraldehyde 3-phosphate dehydrogenase (phosphorylating): gap (C6Y53_15015), gap (C6Y53_15465), C6Y53_15530.
Step 4: D-Glyceraldehyde 3-phosphate <=> Glycerone phosphate (R01015, EC 5.3.1.1). Catalysed by triosephosphate isomerase (TIM): C6Y53_04250.
Step 5: D-Glyceraldehyde 3-phosphate + Glycerone phosphate <=> D-Fructose 1,6-bisphosphate. D-Fructose 1,6-bisphosphate <=> Glycerone phosphate + D-Glyceraldehyde 3-phosphate (R01068, EC 4.1.2.13). Catalysed by fructose-bisphosphate aldolase, class I: C6Y53_01820.
Step 6: D-Fructose 1,6-bisphosphate <=> D-Fructose 6-phosphate. D-Fructose 1,6-bisphosphate + H2O <=> D-Fructose 6-phosphate + Orthophosphate (R00762, EC 3.1.3.11). Catalysed by fructose-1,6-bisphosphatase II / sedoheptulose-1,7-bisphosphatase: glpX (C6Y53_00080).
Step 7: D-Fructose 6-phosphate + D-Glyceraldehyde 3-phosphate <=> D-Erythrose 4-phosphate + D-Xylulose 5-phosphate. Reaction R01067 (C6Y53_11210, C6Y53_11215, C6Y53_11615, C6Y53_11620, tkt), as in step 1 of reaction sequence 2.
Step 8: D-Erythrose 4-phosphate + Glycerone phosphate <=> Sedoheptulose 1,7-bisphosphate. Sedoheptulose 1,7-bisphosphate <=> Glycerone phosphate + D-Erythrose 4-phosphate (R01829, EC 4.1.2.13). Catalysed by fructose-bisphosphate aldolase, class I: C6Y53_01820.
Step 9: From the product of step 7: D-Erythrose 4-phosphate + D-Fructose 6-phosphate <=> Sedoheptulose 7-phosphate + D-Glyceraldehyde 3-phosphate. Reaction R08575 (fsa), as in step 2 of reaction sequence 2.
Step 10: From the product of step 8: Sedoheptulose 1,7-bisphosphate <=> Sedoheptulose 7-phosphate. Sedoheptulose 1,7-bisphosphate + H2O <=> Sedoheptulose 7-phosphate + Orthophosphate (R01845, EC 3.1.3.11, 3.1.3.37). Catalysed by fructose-1,6-bisphosphatase II / sedoheptulose-1,7-bisphosphatase: glpX.
Step 11: Sedoheptulose 7-phosphate + D-Glyceraldehyde 3-phosphate <=> D-Ribose 5-phosphate + D-Xylulose 5-phosphate. Reaction R01641 (C6Y53_11210, C6Y53_11215, C6Y53_11615, C6Y53_11620, tkt), as in step 3 of reaction sequence 2.
Step 12: D-Ribose 5-phosphate <=> D-Ribulose 5-phosphate. Reaction R01056 (rpiA), as in step 5 of reaction sequence 2.
Step 13: From the product of step 11: D-Xylulose 5-phosphate <=> D-Ribulose 5-phosphate. Reaction R01529 (rpe), as in step 4 of reaction sequence 2.
Step 14: D-Ribulose 5-phosphate <=> D-Ribulose 1,5-bisphosphate. Reaction R01523. No gene is listed for this step.

Reaction sequence 9 (genes listed for only part of it):
Step 1: Oxaloacetate + Acetyl-CoA <=> Citrate. Citrate + CoA <=> Acetyl-CoA + H2O + Oxaloacetate (R00351, EC 2.3.3.1, 2.3.3.5). Catalysed by citrate synthase: gltA (C6Y53_17075); 2-methylcitrate synthase: C6Y53_15140.
Step 2: Citrate <=> cis-Aconitate. Citrate <=> cis-Aconitate + H2O (R01325, EC 4.2.1.3). Catalysed by aconitate hydratase A / 2-methylisocitrate dehydratase: acnA (C6Y53_16970).
Step 3: cis-Aconitate <=> Isocitrate. Isocitrate <=> cis-Aconitate + H2O (R01900, EC 4.2.1.3). Catalysed by aconitate hydratase A / 2-methylisocitrate dehydratase: acnA.
Step 4: Isocitrate <=> Oxalosuccinate. Isocitrate + NADP+ <=> Oxalosuccinate + NADPH + H+ (R01899, EC 1.1.1.42). Catalysed by isocitrate dehydrogenase: C6Y53_14245, C6Y53_16835.
Step 5: Oxalosuccinate <=> 2-Oxoglutarate. Oxalosuccinate <=> 2-Oxoglutarate + CO2 (R00268, EC 1.1.1.42). Catalysed by isocitrate dehydrogenase: C6Y53_14245, C6Y53_16835.
Step 6: 2-Oxoglutarate <=> L-Glutamate. L-Glutamate + NADP+ + H2O <=> 2-Oxoglutarate + Ammonia + NADPH + H+ (R00248, EC 1.4.1.13, 1.4.1.3). Catalysed by glutamate dehydrogenase (NAD(P)+): C6Y53_00035; glutamate synthase (NADPH) large chain: gltB (C6Y53_08350); glutamate synthase (NADPH) small chain: C6Y53_08340.
Step 7: L-Glutamate <=> L-threo-3-Methylaspartate. Reaction R00262. No gene is listed for this step.
Step 8: L-threo-3-Methylaspartate <=> Mesaconate. Reaction R03696. No gene is listed for this step.
Step 9: Mesaconate <=> 2-Methylfumaryl-CoA. Reaction R10904. No gene is listed for this step.
Step 10: 2-Methylfumaryl-CoA <=> L-erythro-3-Methylmalyl-CoA. Reaction R05076 (C6Y53_10255), as in step 8 of reaction sequence 1.
Step 11: L-erythro-3-Methylmalyl-CoA <=> Glyoxylate. Reaction R00934 (C6Y53_06905), as in step 9 of reaction sequence 1.
Step 12: Glyoxylate + Acetyl-CoA <=> L-Malyl-CoA. Reaction R00473 (C6Y53_06905), as in step 10 of reaction sequence 1.
Step 13: L-Malyl-CoA <=> (S)-Malate. Reaction R10612 (C6Y53_10240), as in step 11 of reaction sequence 1.
Step 14: (S)-Malate <=> Oxaloacetate. (S)-Malate + NAD+ <=> Oxaloacetate + NADH + H+ (R00342, EC 1.1.1.37). Catalysed by malate dehydrogenase: mdh (C6Y53_10225).

Reaction sequence 10 (genes listed for only part of it):
Step 1: beta-D-Glucose 6-phosphate <=> D-Glucono-1,5-lactone 6-phosphate. Reaction R02736 (zwf), as in step 1 of reaction sequence 3. Alternatively: beta-D-Glucose 6-phosphate + NAD+ <=> D-Glucono-1,5-lactone 6-phosphate + NADH + H+ (R10907, EC 1.1.1.363). Catalysed by glucose-6-phosphate 1-dehydrogenase: zwf.
Step 2: D-Glucono-1,5-lactone 6-phosphate <=> 6-Phospho-D-gluconate. Reaction R02035 (pgl), as in step 2 of reaction sequence 3.
Step 3: 6-Phospho-D-gluconate <=> D-Ribulose 5-phosphate. Reaction R01528 or R10221. No gene is listed for this step.
Step 4: D-Ribulose 5-phosphate <=> D-Xylulose 5-phosphate. Reaction R01529 (rpe), as in step 4 of reaction sequence 2.
Step 5: From the product of step 3: D-Ribulose 5-phosphate <=> D-Ribose 5-phosphate. Reaction R01056 (rpiA), as in step 5 of reaction sequence 2.
Step 6: D-Ribose 5-phosphate + D-Xylulose 5-phosphate <=> Sedoheptulose 7-phosphate + D-Glyceraldehyde 3-phosphate. Reaction R01641 (C6Y53_11210, C6Y53_11215, C6Y53_11615, C6Y53_11620, tkt), as in step 3 of reaction sequence 2.
Step 7: Sedoheptulose 7-phosphate + D-Glyceraldehyde 3-phosphate <=> D-Erythrose 4-phosphate + D-Fructose 6-phosphate. Reaction R08575 (fsa), as in step 2 of reaction sequence 2.
Step 8: D-Erythrose 4-phosphate + D-Xylulose 5-phosphate <=> D-Fructose 6-phosphate + D-Glyceraldehyde 3-phosphate. Reaction R01067 (C6Y53_11210, C6Y53_11215, C6Y53_11615, C6Y53_11620, tkt), as in step 1 of reaction sequence 2.
Step 9: D-Fructose 6-phosphate <=> alpha-D-Glucose 6-phosphate. alpha-D-Glucose 6-phosphate <=> D-Fructose 6-phosphate (R13199, EC 5.3.1.9). Catalysed by glucose-6-phosphate isomerase: C6Y53_01195.
Step 10: alpha-D-Glucose 6-phosphate <=> beta-D-Glucose 6-phosphate (R02739, EC 5.3.1.9). Catalysed by glucose-6-phosphate isomerase: C6Y53_01195.

Reaction sequence 11 (genes listed for only part of it):
Step 1: Acetyl-CoA <=> Pyruvate. Reaction R01196 or R10866. No gene is listed for this step.
Step 2: Pyruvate <=> Phosphoenolpyruvate. Reaction R00206 (C6Y53_14135), as in step 2 of reaction sequence 6.
Step 3: Phosphoenolpyruvate <=> Oxaloacetate. Reaction R00345. No gene is listed for this step.
  Alternative to steps 2-3: Pyruvate <=> Oxaloacetate. ATP + Pyruvate + HCO3- <=> ADP + Orthophosphate + Oxaloacetate (R00344, EC 6.4.1.1). Catalysed by pyruvate carboxylase: C6Y53_06230.
Step 4: Oxaloacetate <=> (S)-Malate. Reaction R00342 (mdh), as in step 14 of reaction sequence 9.
Step 5: (S)-Malate <=> Fumarate. Reaction R01082 (fumC), as in step 12 of reaction sequence 7.
Step 6: Fumarate <=> Succinate. Reaction R02164 (C6Y53_10275, C6Y53_10280, sdhC, sdhD), as in step 11 of reaction sequence 7.
Step 7: Succinate <=> Succinyl-CoA. ATP + Succinate + CoA <=> ADP + Orthophosphate + Succinyl-CoA (R00405, EC 6.2.1.5). Catalysed by succinyl-CoA synthetase alpha subunit: sucD (C6Y53_06670); succinyl-CoA synthetase beta subunit: sucC (C6Y53_06685).
Step 8: Succinyl-CoA <=> 2-Oxoglutarate. Reaction R01197. No gene is listed for this step.
Step 9: 2-Oxoglutarate <=> Isocitrate. Isocitrate + NADP+ <=> 2-Oxoglutarate + CO2 + NADPH + H+ (R00267, EC 1.1.1.42). Catalysed by isocitrate dehydrogenase: C6Y53_14245, C6Y53_16835.
Step 10: Isocitrate <=> cis-Aconitate. Reaction R01900 (acnA), as in step 3 of reaction sequence 9.
Step 11: cis-Aconitate <=> Citrate. Reaction R01325 (acnA), as in step 2 of reaction sequence 9.
Step 12: Citrate <=> (3S)-Citryl-CoA. Reaction R01322. No gene is listed for this step.
Step 13: (3S)-Citryl-CoA <=> Oxaloacetate + Acetyl-CoA. Reaction R00354. No gene is listed for this step.

Reaction sequence 12:
Step 1: Phenylacetic acid <=> Phenylacetyl-CoA. ATP + Phenylacetic acid + CoA <=> AMP + Diphosphate + Phenylacetyl-CoA (R02539, EC 6.2.1.30). Catalysed by phenylacetate-CoA ligase: paaF (C6Y53_05675).
Step 2: Phenylacetyl-CoA <=> 2-(1,2-Epoxy-1,2-dihydrophenyl)acetyl-CoA. Phenylacetyl-CoA + Oxygen + NADPH + H+ <=> 2-(1,2-Epoxy-1,2-dihydrophenyl)acetyl-CoA + H2O + NADP+ (R09838, EC 1.14.13.149). Catalysed by ring-1,2-phenylacetyl-CoA epoxidase subunit PaaA: paaA (C6Y53_00500); ring-1,2-phenylacetyl-CoA epoxidase subunit PaaB: C6Y53_00505; ring-1,2-phenylacetyl-CoA epoxidase subunit PaaC: paaC (C6Y53_00510); ring-1,2-phenylacetyl-CoA epoxidase subunit PaaD: paaJ (C6Y53_00515); ring-1,2-phenylacetyl-CoA epoxidase subunit PaaE: C6Y53_00520.
Step 3: 2-(1,2-Epoxy-1,2-dihydrophenyl)acetyl-CoA <=> 2-Oxepin-2(3H)-ylideneacetyl-CoA (R09837, EC 5.3.3.18). Catalysed by 2-(1,2-epoxy-1,2-dihydrophenyl)acetyl-CoA isomerase: C6Y53_01315, C6Y53_15855, C6Y53_17210.
Step 4: 2-Oxepin-2(3H)-ylideneacetyl-CoA <=> 3-Oxo-5,6-dehydrosuberyl-CoA semialdehyde. 2-Oxepin-2(3H)-ylideneacetyl-CoA + H2O <=> 3-Oxo-5,6-dehydrosuberyl-CoA semialdehyde (R09836, EC 3.3.2.12). Catalysed by oxepin-CoA hydrolase / 3-oxo-5,6-dehydrosuberyl-CoA semialdehyde dehydrogenase: paaZ (C6Y53_17215).
Step 5: 3-Oxo-5,6-dehydrosuberyl-CoA semialdehyde <=> 3-Oxo-5,6-dehydrosuberyl-CoA. 3-Oxo-5,6-dehydrosuberyl-CoA semialdehyde + NADP+ + H2O <=> 3-Oxo-5,6-dehydrosuberyl-CoA + NADPH + H+ (R09820, EC 1.2.1.91). Catalysed by oxepin-CoA hydrolase / 3-oxo-5,6-dehydrosuberyl-CoA semialdehyde dehydrogenase: paaZ.
Step 6: 3-Oxo-5,6-dehydrosuberyl-CoA <=> 5-Carboxy-2-pentenoyl-CoA. 3-Oxo-5,6-dehydrosuberyl-CoA + CoA <=> 5-Carboxy-2-pentenoyl-CoA + Acetyl-CoA (R09839, EC 2.3.1.223). Catalysed by 2-(1,2-epoxy-1,2-dihydrophenyl)acetyl-CoA isomerase: C6Y53_01315, C6Y53_15855, C6Y53_17210.
Step 7: 5-Carboxy-2-pentenoyl-CoA <=> (3S)-3-Hydroxyadipyl-CoA. 5-Carboxy-2-pentenoyl-CoA + H2O <=> (3S)-3-Hydroxyadipyl-CoA (R06942, EC 4.2.1.17). Catalysed by 3-hydroxyacyl-CoA dehydrogenase / enoyl-CoA hydratase / 3-hydroxybutyryl-CoA epimerase: C6Y53_09885, C6Y53_17575.
Step 8: (3S)-3-Hydroxyadipyl-CoA <=> 3-Oxoadipyl-CoA. (3S)-3-Hydroxyadipyl-CoA + NAD+ <=> 3-Oxoadipyl-CoA + NADH + H+ (R06941, EC 1.1.1.157, 1.1.1.35). Catalysed by 3-hydroxybutyryl-CoA dehydrogenase: C6Y53_12460; 3-hydroxyacyl-CoA dehydrogenase / enoyl-CoA hydratase / 3-hydroxybutyryl-CoA epimerase: C6Y53_09885, C6Y53_17575.
Step 9: 3-Oxoadipyl-CoA <=> Succinyl-CoA. Succinyl-CoA + Acetyl-CoA <=> CoA + 3-Oxoadipyl-CoA (R00829, EC 2.3.1.16, 2.3.1.174). Catalysed by acetyl-CoA acyltransferase: C6Y53_18430; 3-oxoadipyl-CoA thiolase: pcaF (C6Y53_05670).

Reaction sequence 13 (genes listed for only part of it):
Step 1: Glycine <=> L-Serine. 5,10-Methylenetetrahydrofolate + Glycine + H2O <=> Tetrahydrofolate + L-Serine (R00945, EC 2.1.2.1). Catalysed by glycine hydroxymethyltransferase: C6Y53_12375, C6Y53_14300.
Step 2: L-Serine <=> Hydroxypyruvate. L-Serine + Glyoxylate <=> Hydroxypyruvate + Glycine (R00588, EC 2.6.1.45). Catalysed by alanine-glyoxylate transaminase / serine-glyoxylate transaminase / serine-pyruvate transaminase: C6Y53_02415.
Step 3: Hydroxypyruvate <=> D-Glycerate. D-Glycerate + NAD+ <=> Hydroxypyruvate + NADH + H+ (R01388, EC 1.1.1.26, 1.1.1.81). Catalysed by glyoxylate reductase: C6Y53_12640, C6Y53_15705; glyoxylate/hydroxypyruvate reductase: C6Y53_07890.
Step 4: D-Glycerate <=> 2-Phospho-D-glycerate. D-Glycerate + ATP <=> 2-Phospho-D-glycerate + ADP (R08572, EC 2.7.1.165). Catalysed by glycerate 2-kinase: C6Y53_17875.
Step 5: 2-Phospho-D-glycerate <=> Phosphoenolpyruvate. 2-Phospho-D-glycerate <=> Phosphoenolpyruvate + H2O (R00658, EC 4.2.1.11). Catalysed by enolase 1/2/3: C6Y53_18710.
Step 6: Phosphoenolpyruvate <=> Oxaloacetate. Reaction R00345. No gene is listed for this step.
Step 7: Oxaloacetate <=> (S)-Malate. Reaction R00342 (mdh), as in step 14 of reaction sequence 9.
Step 8: (S)-Malate <=> L-Malyl-CoA. Reaction R01256. No gene is listed for this step.
Step 9: L-Malyl-CoA <=> Glyoxylate. Reaction R00473 (C6Y53_06905), as in step 10 of reaction sequence 1.
Step 10: Glyoxylate <=> Glycine. Reaction R00588 (C6Y53_02415), as in step 2 of reaction sequence 13.

Reaction sequence 14:
Step 1: 5-Amino-6-(1-D-ribitylamino)uracil <=> 5-Amino-5-(4-hydroxybenzyl)-6-(D-ribitylimino)-5,6-dihydrouracil. 5-Amino-6-(1-D-ribitylamino)uracil + L-Tyrosine + S-Adenosyl-L-methionine <=> 5-Amino-5-(4-hydroxybenzyl)-6-(D-ribitylimino)-5,6-dihydrouracil + Iminoglycine + L-Methionine + 5'-Deoxyadenosine (R12161, EC 2.5.1.147). Catalysed by FO synthase: cofH (C6Y53_09640), cofG (C6Y53_09645).
Step 2: 5-Amino-5-(4-hydroxybenzyl)-6-(D-ribitylimino)-5,6-dihydrouracil <=> 7,8-Didemethyl-8-hydroxy-5-deazariboflavin. 5-Amino-5-(4-hydroxybenzyl)-6-(D-ribitylimino)-5,6-dihydrouracil + S-Adenosyl-L-methionine <=> 7,8-Didemethyl-8-hydroxy-5-deazariboflavin + Ammonia + L-Methionine + 5'-Deoxyadenosine (R12162, EC 4.3.1.32). Catalysed by FO synthase: cofH, cofG.
Step 3: New starting compound: (2S)-2-Phospholactate <=> (2S)-Lactyl-2-diphospho-5'-guanosine. (2S)-2-Phospholactate + GTP <=> (2S)-Lactyl-2-diphospho-5'-guanosine + Diphosphate (R09397, EC 2.7.7.68). Catalysed by 2-phospho-L-lactate/phosphoenolpyruvate guanylyltransferase: cofC (C6Y53_09630).
Step 4: (2S)-Lactyl-2-diphospho-5'-guanosine + 7,8-Didemethyl-8-hydroxy-5-deazariboflavin <=> Coenzyme F420-0. 7,8-Didemethyl-8-hydroxy-5-deazariboflavin + (2S)-Lactyl-2-diphospho-5'-guanosine <=> Coenzyme F420-0 + GMP (R09398, EC 2.7.8.28). Catalysed by LPPG:FO 2-phospho-L-lactate transferase: C6Y53_09635.
Step 5: Coenzyme F420-0 <=> Coenzyme F420-1. Coenzyme F420-0 + GTP + L-Glutamate <=> Coenzyme F420-1 + GDP + Orthophosphate (R09399, EC 6.3.2.31). Catalysed by coenzyme F420-0:L-glutamate ligase / coenzyme F420-1:gamma-L-glutamate ligase: cofE (C6Y53_09625).
Step 6: Coenzyme F420-1 <=> Coenzyme F420. Coenzyme F420-1 + GTP + L-Glutamate <=> Coenzyme F420 + GDP + Orthophosphate (R09400, EC 6.3.2.34). Catalysed by coenzyme F420-0:L-glutamate ligase / coenzyme F420-1:gamma-L-glutamate ligase: cofE.

Reaction sequence 15:
Step 1: Nitrate <=> Nitrite. Reaction R00798 (C6Y53_09930), as in step 1 of reaction sequence 4.
Step 2: Nitrite <=> Nitric oxide. Nitric oxide + H2O + Ferricytochrome c <=> Nitrite + Ferrocytochrome c + H+ (R00783, EC 1.7.2.1). Catalysed by nitrite reductase (NO-forming) / hydroxylamine reductase: C6Y53_13630. Alternatively: Nitric oxide + H2O + Oxidized azurin <=> Nitrite + Reduced azurin + H+ (R00785, EC 1.7.2.1). Catalysed by nitrite reductase (NO-forming) / hydroxylamine reductase: C6Y53_13630.
Step 3: Nitric oxide <=> Nitrous oxide. 2 Nitric oxide + 2 Ferrocytochrome c + 2 H+ <=> Nitrous oxide + 2 Ferricytochrome c + H2O (R00294, EC 1.7.2.5). Catalysed by nitric oxide reductase subunit C: C6Y53_13645; nitric oxide reductase subunit B: C6Y53_13650.
Step 4: Nitrous oxide <=> Nitrogen. Nitrogen + 2 Ferricytochrome c + H2O <=> Nitrous oxide + 2 Ferrocytochrome c + 2 H+ (R02804, EC 1.7.2.4). Catalysed by nitrous-oxide reductase: nosZ (C6Y53_13545).

Reaction sequence 16 (genes listed for only part of it):
Step 1: Catechol <=> cis,cis-Muconate. Catechol + Oxygen <=> cis,cis-Muconate (R00817, EC 1.13.11.1). Catalysed by catechol 1,2-dioxygenase: C6Y53_07015.
Step 2: cis,cis-Muconate <=> (S)-5-Oxo-2,5-dihydrofuran-2-acetate (R06989, EC 5.5.1.1). Catalysed by muconate cycloisomerase: C6Y53_07010.
Step 3: (S)-5-Oxo-2,5-dihydrofuran-2-acetate <=> 2-Oxo-2,3-dihydrofuran-5-acetate. Reaction R06990. No gene is listed for this step.
Step 4: 2-Oxo-2,3-dihydrofuran-5-acetate <=> 3-Oxoadipate. 2-Oxo-2,3-dihydrofuran-5-acetate + H2O <=> 3-Oxoadipate (R02991, EC 3.1.1.24). Catalysed by 3-oxoadipate enol-lactonase: C6Y53_02855, pcaD (C6Y53_10775).

Reaction sequence 17 (genes listed for only part of it):
Step 1: S,S-Dimethyl-beta-propiothetin <=> 3-(Methylthio)propanoate. Reaction R10333. No gene is listed for this step.
Step 2: 3-(Methylthio)propanoate <=> 3-(Methylthio)propanoyl-CoA. ATP + 3-(Methylthio)propanoate + CoA <=> AMP + Diphosphate + 3-(Methylthio)propanoyl-CoA (R10820, EC 6.2.1.44). Catalysed by 3-(methylthio)propionyl---CoA ligase: C6Y53_01190, C6Y53_14355.
Step 3: 3-(Methylthio)propanoyl-CoA <=> 3-(Methylthio)acryloyl-CoA. 3-(Methylthio)propanoyl-CoA + Acceptor <=> 3-(Methylthio)acryloyl-CoA + Reduced acceptor (R11130, EC 1.3.99.41). Catalysed by 3-(methylsulfanyl)propanoyl-CoA dehydrogenase: C6Y53_12215, C6Y53_17590.
Step 4: 3-(Methylthio)acryloyl-CoA <=> Methanethiol + Acetaldehyde. Reaction R10936. No gene is listed for this step.

Further reactions:
  Crotonoyl-CoA <=> (S)-3-Hydroxybutanoyl-CoA. (S)-3-Hydroxybutanoyl-CoA <=> Crotonoyl-CoA + H2O (R03026, EC 4.2.1.17). Catalysed by 3-hydroxyacyl-CoA dehydrogenase / enoyl-CoA hydratase / 3-hydroxybutyryl-CoA epimerase: C6Y53_09885, C6Y53_17575.
  (S)-3-Hydroxybutanoyl-CoA <=> Acetoacetyl-CoA. (S)-3-Hydroxybutanoyl-CoA + NAD+ <=> Acetoacetyl-CoA + NADH + H+ (R01975, EC 1.1.1.35). Catalysed by 3-hydroxyacyl-CoA dehydrogenase / enoyl-CoA hydratase / 3-hydroxybutyryl-CoA epimerase: C6Y53_09885, C6Y53_17575; 3-hydroxyacyl-CoA dehydrogenase: C6Y53_08115.
  2-Hydroxymuconate semialdehyde <=> 2-Hydroxymuconate. 2-Hydroxymuconate semialdehyde + NAD+ + H2O <=> 2-Hydroxymuconate + NADH + H+ (R02762, EC 1.2.1.85). Catalysed by aminomuconate-semialdehyde/2-hydroxymuconate-6-semialdehyde dehydrogenase: C6Y53_10940.
  Acetaldehyde <=> Acetyl-CoA. Acetaldehyde + CoA + NAD+ <=> Acetyl-CoA + NADH + H+ (R00228, EC 1.2.1.10). Catalysed by acetaldehyde dehydrogenase (acetylating): C6Y53_13075.
  2-Hydroxy-5-methyl-cis,cis-muconic semialdehyde <=> 2-Hydroxy-5-methyl-cis,cis-muconate. 2-Hydroxy-5-methyl-cis,cis-muconic semialdehyde + NAD+ + H2O <=> 2-Hydroxy-5-methyl-cis,cis-muconate + NADH + H+ (R05353, EC 1.2.1.85). Catalysed by aminomuconate-semialdehyde/2-hydroxymuconate-6-semialdehyde dehydrogenase: C6Y53_10940.
  5-Oxopentanoate <=> Glutarate. 5-Oxopentanoate + NAD+ + H2O <=> Glutarate + NADH + H+ (R02401, EC 1.2.1.20). Catalysed by succinate-semialdehyde dehydrogenase / glutarate-semialdehyde dehydrogenase: C6Y53_08975, C6Y53_19835.
  Glutarate <=> Glutaryl-CoA. Glutarate + Succinyl-CoA <=> Glutaryl-CoA + Succinate (R13035, EC 2.8.3.-). Catalysed by glutaryl-CoA transferase: C6Y53_06600.
  Glutaryl-CoA <=> Crotonoyl-CoA. Glutaryl-CoA + Electron-transferring flavoprotein <=> Crotonoyl-CoA + Reduced electron-transferring flavoprotein + CO2 (R02488, EC 1.3.8.6). Catalysed by glutaryl-CoA dehydrogenase: C6Y53_01065.
  L-Pipecolate <=> (S)-2,3,4,5-Tetrahydropyridine-2-carboxylate. (S)-2,3,4,5-Tetrahydropyridine-2-carboxylate <=> L-Pipecolate (R08414). Catalysed by L-pipecolate oxidase: C6Y53_13735.
  L-2-Aminoadipate 6-semialdehyde <=> L-2-Aminoadipate (R13037). Catalysed by L-aminoadipate-semialdehyde dehydrogenase: C6Y53_06775.
  trans-Cinnamate <=> cis-3-(3-Carboxyethenyl)-3,5-cyclohexadiene-1,2-diol. trans-Cinnamate + Oxygen + NADH + H+ <=> cis-3-(3-Carboxyethenyl)-3,5-cyclohexadiene-1,2-diol + NAD+ (R06783, EC 1.14.12.19). Catalysed by 3-phenylpropionate/trans-cinnamate dioxygenase ferredoxin reductase component: C6Y53_14960.
  trans-3-Hydroxycinnamate <=> trans-2,3-Dihydroxycinnamate. trans-3-Hydroxycinnamate + Oxygen + NADH + H+ <=> trans-2,3-Dihydroxycinnamate + H2O + NAD+ (R06787, EC 1.14.13.127). Catalysed by 3-(3-hydroxy-phenyl)propionate hydroxylase: C6Y53_03530.
  Acetate <=> Acetyl-CoA. ATP + Acetate + CoA <=> AMP + Diphosphate + Acetyl-CoA (R00235, EC 6.2.1.1). Catalysed by acetyl-CoA synthetase: acs (C6Y53_16505).
  Formate + Tetrahydrofolate <=> 10-Formyltetrahydrofolate. Tetrahydrofolate + Formate + ATP <=> ADP + Orthophosphate + 10-Formyltetrahydrofolate (R00943, EC 6.3.4.3). Catalysed by formate--tetrahydrofolate ligase: C6Y53_03175.
  10-Formyltetrahydrofolate <=> 5,10-Methenyltetrahydrofolate. 5,10-Methenyltetrahydrofolate + H2O <=> 10-Formyltetrahydrofolate + H+ (R01655, EC 3.5.4.9). Catalysed by methylenetetrahydrofolate dehydrogenase (NADP+) / methenyltetrahydrofolate cyclohydrolase: folD (C6Y53_03165).
  5,10-Methenyltetrahydrofolate <=> 5,10-Methylenetetrahydrofolate. 5,10-Methylenetetrahydrofolate + NADP+ <=> 5,10-Methenyltetrahydrofolate + NADPH (R01220, EC 1.5.1.5). Catalysed by methylenetetrahydrofolate dehydrogenase (NADP+) / methenyltetrahydrofolate cyclohydrolase: folD.
  5,10-Methylenetetrahydrofolate <=> 5-Methyltetrahydrofolate. 5-Methyltetrahydrofolate + NAD+ <=> 5,10-Methylenetetrahydrofolate + NADH + H+ (R07168, EC 1.5.1.54). Catalysed by methylenetetrahydrofolate reductase (NADH): metF (C6Y53_02370), C6Y53_16795.
  (2R)-3-Sulfolactate <=> 3-Sulfopyruvate. (2R)-3-Sulfolactate + NAD+ <=> 3-Sulfopyruvate + NADH + H+ (R07136, EC 1.1.1.37). Catalysed by malate dehydrogenase: mdh.
  3-Sulfopyruvate <=> Sulfoacetaldehyde. 3-Sulfopyruvate <=> Sulfoacetaldehyde + CO2 (R05774, EC 4.1.1.79). Catalysed by sulfopyruvate decarboxylase subunit alpha: C6Y53_06695; sulfopyruvate decarboxylase subunit beta: comE (C6Y53_06690).
  D-Galactonate <=> 2-Dehydro-3-deoxy-D-galactonate. D-Galactonate <=> 2-Dehydro-3-deoxy-D-galactonate + H2O (R03033, EC 4.2.1.6). Catalysed by galactonate dehydratase: C6Y53_10755.
  L-Aspartate <=> 4-Phospho-L-aspartate. ATP + L-Aspartate <=> ADP + 4-Phospho-L-aspartate (R00480, EC 2.7.2.4). Catalysed by aspartate kinase: C6Y53_02915.
  4-Phospho-L-aspartate <=> L-Aspartate 4-semialdehyde. L-Aspartate 4-semialdehyde + Orthophosphate + NADP+ <=> 4-Phospho-L-aspartate + NADPH + H+ (R02291, EC 1.2.1.11). Catalysed by aspartate-semialdehyde dehydrogenase: C6Y53_05630.
  2,3-Dihydroxy-p-cumate <=> 2-Hydroxy-3-carboxy-6-oxo-7-methylocta-2,4-dienoate. 2,3-Dihydroxy-p-cumate + Oxygen <=> 2-Hydroxy-3-carboxy-6-oxo-7-methylocta-2,4-dienoate (R05248, EC 1.13.11.-). Catalysed by 2,3-dihydroxy-p-cumate/2,3-dihydroxybenzoate 3,4-dioxygenase: C6Y53_10950, C6Y53_10955.
  2-Hydroxy-3-carboxy-6-oxo-7-methylocta-2,4-dienoate <=> 2-Hydroxy-6-oxo-7-methylocta-2,4-dienoate. 2-Hydroxy-3-carboxy-6-oxo-7-methylocta-2,4-dienoate <=> 2-Hydroxy-6-oxo-7-methylocta-2,4-dienoate + CO2 (R05377, EC 4.1.1.-). Catalysed by HCOMODA/2-hydroxy-3-carboxy-muconic semialdehyde decarboxylase: C6Y53_10945.
  Trimethylamine <=> 2-(Methylthio)ethanesulfonate. Trimethylamine + Coenzyme M <=> 2-(Methylthio)ethanesulfonate + Dimethylamine (R09124, EC 2.1.1.250). Catalysed by trimethylamine---corrinoid protein Co-methyltransferase: C6Y53_04395, C6Y53_14375, C6Y53_17170, C6Y53_18200.
  S,S-Dimethyl-beta-propiothetin <=> Dimethyl sulfide + Acrylic acid (R02574, EC 4.4.1.3). Catalysed by dimethylpropiothetin dethiomethylase: C6Y53_05935.
  3-Oxopropanoate <=> Acetyl-CoA. 3-Oxopropanoate + CoA + NAD+ <=> Acetyl-CoA + CO2 + NADH + H+ (R00705, EC 1.2.1.18, 1.2.1.27). Catalysed by malonate-semialdehyde dehydrogenase (acetylating) / methylmalonate-semialdehyde dehydrogenase: C6Y53_16110.
  3-Oxopropanoate <=> Acetyl-CoA. 3-Oxopropanoate + CoA + NADP+ <=> Acetyl-CoA + CO2 + NADPH + H+ (R00706, EC 1.2.1.18). Catalysed by malonate-semialdehyde dehydrogenase (acetylating) / methylmalonate-semialdehyde dehydrogenase: C6Y53_16110.
  Oxaloacetate <=> Phosphoenolpyruvate. ATP + Oxaloacetate <=> ADP + Phosphoenolpyruvate + CO2 (R00341, EC 4.1.1.49). Catalysed by phosphoenolpyruvate carboxykinase (ATP): C6Y53_12420.
  Sulfate <=> Adenylyl sulfate. ATP + Sulfate <=> Diphosphate + Adenylyl sulfate (R00529, EC 2.7.7.4). Catalysed by sulfate adenylyltransferase: C6Y53_12805.
  3'-Phosphoadenylyl sulfate <=> Sulfite. Thioredoxin + 3'-Phosphoadenylyl sulfate <=> Thioredoxin disulfide + Sulfite + Adenosine 3',5'-bisphosphate (R02021, EC 1.8.4.8). Catalysed by phosphoadenosine phosphosulfate reductase: C6Y53_00130, C6Y53_04300.
  Sulfite <=> Hydrogen sulfide. Hydrogen sulfide + 3 NADP+ + 3 H2O <=> Sulfite + 3 NADPH + 3 H+ (R00858, EC 1.8.1.2). Catalysed by sulfite reductase (NADPH) hemoprotein beta-component: C6Y53_04295.
  Ectoine <=> N(alpha)-Acetyl-L-2,4-diaminobutyrate. Ectoine + H2O <=> N(alpha)-Acetyl-L-2,4-diaminobutyrate (R09800, EC 3.5.4.44). Catalysed by ectoine hydrolase: C6Y53_13270.

This pathway is Microbial metabolism in diverse environments - Pukyongiella litopenaei.
KEGG pathway thas01120
Class: Pathway map
